Model Exported from COBRA Toolbox (emilpaulitz/PCM): MetaCyc:superoxide radicals degradation
Organism: an organism or community that the file does not name
3 reactions and 1 gene.

reaction | equation | compartment | EC | gene rule | PMID
R00009: hydrogen-peroxide:hydrogen-peroxide oxidoreductase | 2 Hydrogen peroxide + 0.447825 prot_standard → 2 H2O, water + O2, oxygen | chloroplast | 1.11.1.21, 1.11.1.6 | - | -
R00275_REV: superoxide:superoxide oxidoreductase (reversible) | O2, oxygen + Hydrogen peroxide + 5.09417e-05 prot_G00518 → 2 H+, proton + 2 Superoxide | chloroplast | 1.15.1.1 | ATBay_0_2G27640 | -
R00275: superoxide:superoxide oxidoreductase | 2 H+, proton + 2 Superoxide + 5.09417e-05 prot_G00518 → O2, oxygen + Hydrogen peroxide | chloroplast | 1.15.1.1 | ATBay_0_2G27640 | -